One subsystem of Nostoc-punctiforme (paromita98/RECONSTRUCTION-OF-GENOME-SCALE-METABOLIC-MODEL), a genome-scale metabolic model of Nostoc punctiforme: 19 reactions.

reaction | equation | compartment | EC | gene rule | PMID
Succinyl-CoA:acetyl-CoA C-acyltransferase | CoA + 3-Oxoadipyl-CoA → Acetyl-CoA + Succinyl-CoA | cytosol | 2.3.1.16 | - | -
acetyl-CoA:propanoyl-CoA 2-C-acetyltransferase | Acetyl-CoA + Propionyl-CoA ⇌ CoA + 2-Methylacetoacetyl-CoA | cytosol | 2.3.1.16 | - | -
butanoyl-CoA:acetyl-CoA C-butanoyltransferase | Acetyl-CoA + Butyryl-CoA ⇌ CoA + 3-Oxohexanoyl-CoA | cytosol | 2.3.1.16 | - | -
Octanoyl-CoA:acetyl-CoA C-acyltransferase | Acetyl-CoA + Octanoyl-CoA ⇌ CoA + 3-Oxodecanoyl-CoA | cytosol | 2.3.1.16 | - | -
myristoyl-CoA:acetylCoA C-myristoyltransferase | Acetyl-CoA + Myristoyl-CoA ⇌ CoA + 3-Oxopalmitoyl-CoA | cytosol | 2.3.1.16 | - | -
Decanoyl-CoA:acetyl-CoA C-acyltransferase | Acetyl-CoA + Decanoyl-CoA ⇌ CoA + 3-Oxododecanoyl-CoA | cytosol | 2.3.1.16 | - | -
Hexanoyl-CoA:acetyl-CoA C-acyltransferase | Acetyl-CoA + Hexanoyl-CoA ⇌ CoA + 3-Oxooctanoyl-CoA | cytosol | 2.3.1.16 | - | -
rxn03796 | CoA + Benzoyl acetyl-CoA ⇌ H+ + Acetyl-CoA + Benzoyl-CoA | cytosol | 2.3.1.16 | - | -
Acyl-CoA:acetyl-CoA C-acyltransferase | Acetyl-CoA + Acyl-CoA ⇌ CoA + 3-Oxoacyl-CoA | cytosol | 2.3.1.16 | - | -
Lauroyl-CoA:acetyl-CoA C-acyltransferase | Acetyl-CoA + Lauroyl-CoA ⇌ CoA + 3-Oxotetradecanoyl-CoA | cytosol | 2.3.1.16 | - | -
rxn07681 | Acetyl-CoA + OPC6-CoA ⇌ CoA + 3-Oxo-OPC8-CoA | cytosol | 2.3.1.16 | - | -
rxn07685 | Acetyl-CoA + OPC4-CoA ⇌ CoA + 3-Oxo-OPC6-CoA | cytosol | 2.3.1.16 | - | -
rxn07689 | Acetyl-CoA + (+)-7-Isojasmonic acid CoA ⇌ CoA + 3-Oxo-OPC4-CoA | cytosol | 2.3.1.16 | - | -
rxn07727 | Acetyl-CoA + (4Z,7Z,10Z,13Z,16Z,19Z)-Docosahexaenoyl-CoA ⇌ CoA + (6Z,9Z,12Z,15Z,18Z,21Z)-3-Oxotetracosahexa-6,9,12,15,18,21-enoyl-CoA | cytosol | 2.3.1.16 | - | -
rxn07743 | Acetyl-CoA + (4Z,7Z,10Z,13Z,16Z)-Docosapentaenoyl-CoA ⇌ CoA + (6Z,9Z,12Z,15Z,18Z)-3-Oxotetracosapenta-6,9,12,15,18-enoyl-CoA | cytosol | 2.3.1.16 | - | -
7-methyl-3-oxo-6-octenoyl-CoA:acetyl-CoA C-acyltransferase | CoA + 7-Methyl-3-oxo-6-octenoyl-CoA ⇌ Acetyl-CoA + 5-Methylhex-4-enoyl-CoA | cytosol | 2.3.1.16 | - | -
3-methylcrotonyl-CoA:acetyl-CoA C-acyltransferase | CoA + 5-Methyl-3-oxo-4-hexenoyl-CoA ⇌ H+ + Acetyl-CoA + Dimethylacryloyl-CoA | cytosol | 2.3.1.16 | - | -
acetyl-CoA C-acyltransferase, putative / 3-ketoacyl-CoA thiolase, putative | CoA + 3alpha,7alpha-Dihydroxy-5beta-24-oxocholestanoyl-CoA → Propionyl-CoA + Chenodeoxyglycocholoyl-CoA | cytosol | 2.3.1.16 | - | -
3-ketoacyl-CoA thiolase | CoA + 3-Oxostearoyl-CoA → H+ + Acetyl-CoA + Palmitoyl-CoA | cytosol | 2.3.1.16 | - | -

Subsystem: 10-trans-heptadecenoyl-CoA degradation (MFE-dependent, yeast)